Faecimonas_intestinavium_corn_gapFilled_adapted (ParkinsonLab/Chicken_microbiome): photosynthesis light reactions
Organism: an organism or community that the file does not name
4 reactions and 1 gene.

reaction | equation | compartment | EC | gene rule | PMID
rxn11995_c0: Plastoquinol:oxidized-plastocyanin oxidoreductase | Plastoquinol-1 + 2 Oxidized plastocyanin → 2 H+ + 2 Reduced plastocyanin + Plastoquinone-1 | cytosol | 7.1.1.6, 1.10.9.1 | k141_210_20880_22232 | -
rxn12059_c0: Plastoquinol:oxidized-plastocyanin oxidoreductase | 2 Oxidized plastocyanin + Plastoquinol-9 → 2 H+ + 2 Reduced plastocyanin + Plastoquinone A | cytosol | 7.1.1.6, 1.10.9.1 | k141_210_20880_22232 | -
rxn20595_c0: plastoquinol-plastocyanin reductase | 2 H+ [cytosol] + 2 Oxidized-Plastocyanins [cytosol] + (all-E)-2,3-dimethyl-5-(3,7,11,15,19,23,27,31,35-nonamethyl-2,6,10,14,18,22,26,30,34-hexatricontanonaenyl)-1,4-benzenediol [cytosol] → 4 H+ [extracellular space] + (all-E)-2,3-dimethyl-5-(3,7,11,15,19,23,27,31,35-nonamethyl-2,6,10,14,18,22,26,30,34-hexatricontanonaenyl)-2,5-cyclohexadiene-1-4-dione [cytosol] + 2 Plastocyanin-Reduced [cytosol] | several | 7.1.1.6, 1.10.9.1 | k141_210_20880_22232 | -
rxn37613_c0: plastoquinol-plastocyanin reductase | 2 Oxidized-Plastocyanins + plastoquinol A → 4 H+ + Plastoquinone A + 2 Plastocyanin-Reduced | cytosol | 7.1.1.6, 1.10.9.1 | k141_210_20880_22232 | -